EMBL GEMs Bacillus clausii KSM K16: Arginine and proline metabolism
Organism: Bacillus clausii KSM K16
29 reactions and 33 genes.
The model file names no subsystems; reactions are grouped by the subsystem or pathway that their identifiers have in BiGG, VMH, KEGG or MetaCyc, so a group may be only a fragment of its pathway.

1. Acetylornithine deacetylase, EC 3.5.1.16
   N2-Acetyl-L-ornithine + H2O => Acetate + Ornithine  (cytosol)
   Genes: WP_011248350.1

2. Ornithine carbamoyltransferase, EC 2.1.3.3
   Carbamoyl phosphate + Ornithine <=> L-Citrulline + H+ + Phosphate  (cytosol)
   Genes: WP_011247395.1

3. Argininosuccinate synthase, EC 6.3.4.5
   L-Aspartate + ATP + L-Citrulline => AMP + N(omega)-(L-Arginino)succinate + H+ + Diphosphate  (cytosol)
   Genes: WP_011247580.1

4. Argininosuccinate lyase, EC 4.3.2.1
   N(omega)-(L-Arginino)succinate <=> L-Arginine + Fumarate  (cytosol)
   Genes: WP_011247579.1 or WP_050748963.1

5. Arginine decarboxylase, EC 4.1.1.19
   L-Arginine + H+ => Agmatine + CO2  (cytosol)
   Genes: WP_011247250.1

6. Agmatinase, EC 3.5.3.11
   Agmatine + H2O => Putrescine + Urea  (cytosol)
   Genes: WP_011245232.1 or WP_011248731.1

7. Putrescine Transaminase, EC 2.6.1.82
   2-Oxoglutarate + Putrescine => 4-Aminobutanal + L-Glutamate  (cytosol)
   Genes: WP_011247839.1

8. Aminobutyraldehyde dehydrogenase, EC 1.2.1.3
   4-Aminobutanal + H2O + NAD+ => 4-Aminobutanoate + 2 H+ + NADH  (cytosol)
   Genes: WP_011244911.1

9. 4-aminobutyrate transaminase, EC 2.6.1.19
   4-Aminobutanoate + 2-Oxoglutarate => L-Glutamate + Succinic semialdehyde  (cytosol)
   Genes: WP_011247839.1

10. N-acetylglutamate synthase, EC 2.3.1.1
   Acetyl-CoA + L-Glutamate => N-Acetyl-L-glutamate + CoA + H+  (cytosol)
   Genes: WP_011247400.1

11. Acetylglutamate kinase, EC 2.7.2.8
   N-Acetyl-L-glutamate + ATP => N-Acetyl-L-glutamyl 5-phosphate + ADP  (cytosol)
   Genes: WP_011247399.1

12. N-acetyl-g-glutamyl-phosphate reductase, EC 1.2.1.38
   N-Acetyl-L-glutamate 5-semialdehyde + NADP+ + Phosphate <=> N-Acetyl-L-glutamyl 5-phosphate + H+ + NADPH  (cytosol)
   Genes: WP_011247401.1

13. Acetylornithine transaminase, EC 2.6.1.11
   N2-Acetyl-L-ornithine + 2-Oxoglutarate <=> N-Acetyl-L-glutamate 5-semialdehyde + L-Glutamate  (cytosol)
   Genes: WP_011247398.1 or WP_099045560.1

14. N-acetylornithine deacetylase
   N-Acetyl-L-glutamate 5-semialdehyde + H2O => Acetate + L-Glutamate 5-semialdehyde  (cytosol)
   Genes: WP_011248350.1

15. L-glutamate 5-semialdehyde dehydratase (spontaneous)
   L-Glutamate 5-semialdehyde => 1-Pyrroline-5-carboxylate + H+ + H2O  (cytosol)
   Genes: none (spontaneous)

16. 1-pyrroline-5-carboxylate dehydrogenase, EC 1.5.1.12
   1-Pyrroline-5-carboxylate + 2 H2O + NAD+ => L-Glutamate + H+ + NADH  (cytosol)
   Genes: WP_011245820.1

17. Glutamate 5-kinase, EC 2.7.2.11
   ATP + L-Glutamate => ADP + L-Glutamate 5-phosphate  (cytosol)
   Genes: WP_011246610.1

18. Glutamate-5-semialdehyde dehydrogenase, EC 1.2.1.41
   L-Glutamate 5-phosphate + H+ + NADPH => L-Glutamate 5-semialdehyde + NADP+ + Phosphate  (cytosol)
   Genes: WP_011246609.1

19. Pyrroline-5-carboxylate reductase, EC 1.5.1.2
   1-Pyrroline-5-carboxylate + 2 H+ + NADPH => NADP+ + L-Proline  (cytosol)
   Genes: WP_011246489.1 or WP_011246608.1

20. Proline dehydrogenase, EC 1.5.99.8
   FAD + L-Proline => 1-Pyrroline-5-carboxylate + FADH2 + H+  (cytosol)
   Genes: WP_011245110.1

21. Succinate-semialdehyde dehydrogenase (NAD), EC 1.2.1.24
   H2O + NAD+ + Succinic semialdehyde => 2 H+ + NADH + Succinate  (cytosol)
   Genes: WP_011246296.1 or WP_011247246.1

22. Succinate-semialdehyde dehydrogenase (NADP), EC 1.2.1.79
   H2O + NADP+ + Succinic semialdehyde => 2 H+ + NADPH + Succinate  (cytosol)
   Genes: WP_011246296.1

23. Spermidine synthase, EC 2.5.1.16
   S-Adenosylmethioninamine + Putrescine => 5-Methylthioadenosine + H+ + Spermidine  (cytosol)
   Genes: WP_011248732.1

24. Methylthioadenosine nucleosidase, EC 3.2.2.9
   5-Methylthioadenosine + H2O => 5-Methylthio-D-ribose + Adenine  (cytosol)
   Genes: WP_011246447.1

25. Ornithine cyclodeaminase, EC 4.3.1.12
   Ornithine => Ammonium + L-Proline  (cytosol)
   Genes: WP_011246034.1

26. Ornithine transaminase, EC 2.6.1.13
   2-Oxoglutarate + Ornithine => L-Glutamate + L-Glutamate 5-semialdehyde  (cytosol)
   Genes: WP_011244881.1 or WP_099045560.1

27. Adenosylmethionine decarboxylase, EC 4.1.1.50
   S-Adenosyl-L-methionine + H+ => S-Adenosylmethioninamine + CO2  (cytosol)
   Genes: WP_011247547.1

28. Aminopeptidase (pro-gly)
   H2O + L-Prolinylglycine => Glycine + L-Proline  (cytosol)
   Genes: WP_011247762.1

29. Carbamoyl-phosphate synthase (glutamine-hydrolysing), EC 6.3.5.5
   2 ATP + L-Glutamine + H2O + Bicarbonate => 2 ADP + Carbamoyl phosphate + L-Glutamate + 2 H+ + Phosphate  (cytosol)
   Genes: (WP_011247176.1 and WP_011247177.1) or (WP_011247396.1 and SR921_RS13675 [WP_011247397_1])

Genes: WP_011247839.1, WP_011244911.1, WP_011247399.1, WP_011247400.1, WP_011248350.1, WP_011247398.1, WP_099045560.1, WP_011247547.1, WP_011245232.1, WP_011248731.1, WP_011247401.1, WP_011247762.1, WP_011247250.1, WP_011247579.1, WP_050748963.1, WP_011247580.1, WP_011247176.1, WP_011247177.1, WP_011247396.1, SR921_RS13675, WP_011246609.1, WP_011246610.1, WP_011246447.1, WP_011247395.1, WP_011246034.1, WP_011244881.1, WP_011245820.1, WP_011246489.1, WP_011246608.1, WP_011245110.1, WP_011248732.1, WP_011246296.1, WP_011247246.1